One subsystem of Microcystis_aeruginosa_PCC_9807_net_KBase_model (jackmeersman/ComputationalBiologyResearch), a genome-scale metabolic model of Microcystis aeruginosa PCC 9807: 4 reactions and 6 genes.
The model file names no subsystems; reactions are grouped by the subsystem or pathway that their identifiers have in BiGG, VMH, KEGG or MetaCyc, so a group may be only a fragment of its pathway.

1. S-(hydroxymethyl)glutathione dehydrogenase, EC 1.-.-.-, 1.1.1.284
   NAD + S-(Hydroxymethyl)glutathione <-> NADH + H+ + S-Formylglutathione  (cytosol_0)
   Genes: kb|g.24954.CDS.2953

2. ATP:D-fructose-6-phosphate 1-phosphotransferase, EC 2.7.1.11
   ATP + D-fructose-6-phosphate <-> ADP + H+ + D-fructose-1,6-bisphosphate  (cytosol_0)
   Genes: kb|g.24954.CDS.1175 or kb|g.24954.CDS.1078

3. D-Fructose-1,6-bisphosphate 1-phosphohydrolase, EC 3.1.3.11
   H2O + D-fructose-1,6-bisphosphate -> Phosphate + D-fructose-6-phosphate  (cytosol_0)
   Genes: ((kb|g.24954.CDS.109)) or ((kb|g.24954.CDS.3825))

4. D fructose 1 6 bisphosphate D glyceraldehyde 3 phosphate lyase glycerone phosphate forming, EC 4.1.2.13
   D-fructose-1,6-bisphosphate <-> Glycerone-phosphate + Glyceraldehyde3-phosphate  (cytosol_0)
   Genes: kb|g.24954.CDS.2881

Subsystem: Methane metabolism